icosapentaenoate biosynthesis III (8-desaturase, mammals) in an organism or community that the file does not name
Subsystem of 370_genome (pavan-kumar-s/community_modelling), a genome-scale metabolic model of an organism or community that the file does not name. It holds 33 reactions and 4 genes.

1. Butanoate:CoA ligase (AMP-forming), EC 6.2.1.3
   ATP + CoA + Butyrate => H+ + AMP + PPi + Butyryl-CoA  (cytosol)
   Genes: NODE_1_938702_936915 or NODE_1_547696_545921 or NODE_2_264072_262264 or NODE_3_23085_24905

2. Palmitate:CoA ligase (AMP-forming), EC 6.2.1.3
   ATP + CoA + Palmitate => H+ + AMP + PPi + Palmitoyl-CoA  (cytosol)
   Genes: NODE_1_938702_936915 or NODE_1_547696_545921 or NODE_2_264072_262264 or NODE_3_23085_24905

3. FACOAL140(ISO), EC 6.2.1.3
   ATP + CoA + fa1 => AMP + PPi + fa1coa  (cytosol)
   Genes: NODE_1_938702_936915 or NODE_1_547696_545921 or NODE_2_264072_262264 or NODE_3_23085_24905

4. FACOAL150(anteiso), EC 6.2.1.3
   ATP + CoA + fa4 => AMP + PPi + fa4coa  (cytosol)
   Genes: NODE_1_938702_936915 or NODE_1_547696_545921 or NODE_2_264072_262264 or NODE_3_23085_24905

5. FACOAL150(ISO), EC 6.2.1.3
   ATP + CoA + fa3 => AMP + PPi + fa3coa  (cytosol)
   Genes: NODE_1_938702_936915 or NODE_1_547696_545921 or NODE_2_264072_262264 or NODE_3_23085_24905

6. FACOAL160(ISO), EC 6.2.1.3
   ATP + CoA + fa6 => AMP + PPi + fa6coa  (cytosol)
   Genes: NODE_1_938702_936915 or NODE_1_547696_545921 or NODE_2_264072_262264 or NODE_3_23085_24905

7. FACOAL170(anteiso), EC 6.2.1.3
   ATP + CoA + fa12 => AMP + PPi + fa12coa  (cytosol)
   Genes: NODE_1_938702_936915 or NODE_1_547696_545921 or NODE_2_264072_262264 or NODE_3_23085_24905

8. FACOAL170(ISO), EC 6.2.1.3
   ATP + CoA + fa11 => AMP + PPi + fa11coa  (cytosol)
   Genes: NODE_1_938702_936915 or NODE_1_547696_545921 or NODE_2_264072_262264 or NODE_3_23085_24905

9. acyl-coenzyme A ligase, EC 6.2.1.3
   ATP + CoA + Myristic acid => H+ + AMP + PPi + Myristoyl-CoA  (cytosol)
   Genes: NODE_1_938702_936915 or NODE_1_547696_545921 or NODE_2_264072_262264 or NODE_3_23085_24905

10. fatty-acid-CoA ligase (decanoate transport via vectoral Co-A coupling), EC 6.2.1.3
   ATP [cytosol] + CoA [cytosol] + H+ [extracellular space] + Decanoate [extracellular space] => 2 H+ [cytosol] + AMP [cytosol] + PPi [cytosol] + Decanoyl-CoA [cytosol]
   Genes: NODE_1_938702_936915 or NODE_1_547696_545921 or NODE_2_264072_262264 or NODE_3_23085_24905

11. fatty-acid-CoA ligase (dodecanoate transport via vectoral Co-A coupling), EC 6.2.1.3
   ATP [cytosol] + CoA [cytosol] + H+ [extracellular space] + ddca [extracellular space] => 2 H+ [cytosol] + AMP [cytosol] + PPi [cytosol] + Lauroyl-CoA [cytosol]
   Genes: NODE_1_938702_936915 or NODE_1_547696_545921 or NODE_2_264072_262264 or NODE_3_23085_24905

12. fatty-acid-CoA ligase (tetradecanoate transport via vectoral Co-A coupling), EC 6.2.1.3
   ATP [cytosol] + CoA [cytosol] + H+ [extracellular space] + Myristic acid [extracellular space] => 2 H+ [cytosol] + AMP [cytosol] + PPi [cytosol] + Myristoyl-CoA [cytosol]
   Genes: NODE_1_938702_936915 or NODE_1_547696_545921 or NODE_2_264072_262264 or NODE_3_23085_24905

13. fatty-acid-CoA ligase (tetradecenoate transport via vectoral Co-A coupling), EC 6.2.1.3
   ATP [cytosol] + CoA [cytosol] + H+ [extracellular space] + tetradecenoate [extracellular space] => H+ [cytosol] + AMP [cytosol] + PPi [cytosol] + Tetradecenoyl-CoA [cytosol]
   Genes: NODE_1_938702_936915 or NODE_1_547696_545921 or NODE_2_264072_262264 or NODE_3_23085_24905

14. fatty-acid-CoA ligase (hexadecanoate transport via vectoral Co-A coupling), EC 6.2.1.3
   ATP [cytosol] + CoA [cytosol] + H+ [extracellular space] + Palmitate [extracellular space] => 2 H+ [cytosol] + AMP [cytosol] + PPi [cytosol] + Palmitoyl-CoA [cytosol]
   Genes: NODE_1_938702_936915 or NODE_1_547696_545921 or NODE_2_264072_262264 or NODE_3_23085_24905

15. fatty-acid-CoA ligase (hexadecenoate transport via vectoral Co-A coupling), EC 6.2.1.3
   ATP [cytosol] + CoA [cytosol] + H+ [extracellular space] + hexadecenoate [extracellular space] => H+ [cytosol] + AMP [cytosol] + PPi [cytosol] + Hexadecenoyl-CoA [cytosol]
   Genes: NODE_1_938702_936915 or NODE_1_547696_545921 or NODE_2_264072_262264 or NODE_3_23085_24905

16. fatty-acid-CoA ligase (octadecanoate transport via vectoral Co-A coupling), EC 6.2.1.3
   ATP [cytosol] + CoA [cytosol] + H+ [extracellular space] + ocdca [extracellular space] => 2 H+ [cytosol] + AMP [cytosol] + PPi [cytosol] + strcoa [cytosol]
   Genes: NODE_1_938702_936915 or NODE_1_547696_545921 or NODE_2_264072_262264 or NODE_3_23085_24905

17. fatty-acid-CoA ligase (octadecenoate transport via vectoral Co-A coupling), EC 6.2.1.3
   ATP [cytosol] + CoA [cytosol] + H+ [extracellular space] + octadecenoate [extracellular space] => H+ [cytosol] + AMP [cytosol] + PPi [cytosol] + Octadecenoyl-CoA [cytosol]
   Genes: NODE_1_938702_936915 or NODE_1_547696_545921 or NODE_2_264072_262264 or NODE_3_23085_24905

18. fatty-acid-CoA ligase (hexanoate transport via vectoral Co-A coupling), EC 6.2.1.3
   ATP [cytosol] + CoA [cytosol] + H+ [extracellular space] + Hexanoate [extracellular space] => 2 H+ [cytosol] + AMP [cytosol] + PPi [cytosol] + Hexanoyl-CoA [cytosol]
   Genes: NODE_1_938702_936915 or NODE_1_547696_545921 or NODE_2_264072_262264 or NODE_3_23085_24905

19. fatty-acid-CoA ligase (octanoate transport via vectoral Co-A coupling), EC 6.2.1.3
   ATP [cytosol] + CoA [cytosol] + H+ [extracellular space] + octanoate [extracellular space] => 2 H+ [cytosol] + AMP [cytosol] + PPi [cytosol] + Octanoyl-CoA [cytosol]
   Genes: NODE_1_938702_936915 or NODE_1_547696_545921 or NODE_2_264072_262264 or NODE_3_23085_24905

20. octanoyl-CoA ligase, EC 6.2.1.3
   ATP + CoA + octanoate => H+ + AMP + PPi + Octanoyl-CoA  (cytosol)
   Genes: NODE_1_938702_936915 or NODE_1_547696_545921 or NODE_2_264072_262264 or NODE_3_23085_24905

21. fatty-acid--CoA ligase (octadecynoate), EC 6.2.1.3
   ATP + CoA + octadecynoate => AMP + PPi + Octadecynoyl-CoA  (cytosol)
   Genes: NODE_1_938702_936915 or NODE_1_547696_545921 or NODE_2_264072_262264 or NODE_3_23085_24905

22. acyl-coenzyme A ligase, EC 6.2.1.3
   ATP + CoA + ocdca => H+ + AMP + PPi + strcoa  (cytosol)
   Genes: NODE_1_938702_936915 or NODE_1_547696_545921 or NODE_2_264072_262264 or NODE_3_23085_24905

23. acyl-coenzyme A ligase, EC 6.2.1.3
   ATP + CoA + ddca => H+ + AMP + PPi + Lauroyl-CoA  (cytosol)
   Genes: NODE_1_938702_936915 or NODE_1_547696_545921 or NODE_2_264072_262264 or NODE_3_23085_24905

24. fatty-acid--CoA ligase (decanoate), peroxisomal, EC 6.2.1.3
   ATP + CoA + Decanoate => H+ + AMP + PPi + Decanoyl-CoA  (cytosol)
   Genes: NODE_1_938702_936915 or NODE_1_547696_545921 or NODE_2_264072_262264 or NODE_3_23085_24905

25. fatty-acid--CoA ligase (Iso-C16:1), EC 6.2.1.3
   ATP + CoA + Fatty acid (Iso-C16:1) <=> H+ + AMP + PPi + Iso-C16:1 CoA  (cytosol)
   Genes: NODE_1_938702_936915 or NODE_1_547696_545921 or NODE_2_264072_262264 or NODE_3_23085_24905

26. fatty-acid--CoA ligase (anteiso-C17:1), EC 6.2.1.3
   ATP + CoA + Fatty acid (Anteiso-C17:1) <=> H+ + AMP + PPi + Anteiso-C17:1 CoA  (cytosol)
   Genes: NODE_1_938702_936915 or NODE_1_547696_545921 or NODE_2_264072_262264 or NODE_3_23085_24905

27. fatty-acid--CoA ligase (Iso-C17:1), EC 6.2.1.3
   ATP + CoA + Fatty acid (Iso-C17:1) <=> H+ + AMP + PPi + Iso-C17:1 CoA  (cytosol)
   Genes: NODE_1_938702_936915 or NODE_1_547696_545921 or NODE_2_264072_262264 or NODE_3_23085_24905

28. fatty-acid--CoA ligase (Iso-C14:0), EC 6.2.1.3
   ATP + CoA + fa1 => AMP + PPi + Iso-C14:0 CoA  (cytosol)
   Genes: NODE_1_938702_936915 or NODE_1_547696_545921 or NODE_2_264072_262264 or NODE_3_23085_24905

29. fatty-acid--CoA ligase (anteiso-C15:0), EC 6.2.1.3
   ATP + CoA + fa4 => AMP + PPi + Anteiso-C15:0 CoA  (cytosol)
   Genes: NODE_1_938702_936915 or NODE_1_547696_545921 or NODE_2_264072_262264 or NODE_3_23085_24905

30. fatty-acid--CoA ligase (Iso-C15:0), EC 6.2.1.3
   ATP + CoA + fa3 => AMP + PPi + Iso-C15:0 CoA  (cytosol)
   Genes: NODE_1_938702_936915 or NODE_1_547696_545921 or NODE_2_264072_262264 or NODE_3_23085_24905

31. fatty-acid--CoA ligase (Iso-C16:0), EC 6.2.1.3
   ATP + CoA + fa6 => AMP + PPi + Iso-C16:0 CoA  (cytosol)
   Genes: NODE_1_938702_936915 or NODE_1_547696_545921 or NODE_2_264072_262264 or NODE_3_23085_24905

32. fatty-acid--CoA ligase (Iso-C17:0), EC 6.2.1.3
   ATP + CoA + fa11 => AMP + PPi + Iso-C17:0 CoA  (cytosol)
   Genes: NODE_1_938702_936915 or NODE_1_547696_545921 or NODE_2_264072_262264 or NODE_3_23085_24905

33. acyl coa transferase (c18:1(c9)), EC 6.2.1.3
   ATP + CoA + Oleate => H+ + AMP + PPi + cis-octadec-9-enoyl-coa  (cytosol)
   Genes: NODE_1_938702_936915 or NODE_1_547696_545921 or NODE_2_264072_262264 or NODE_3_23085_24905

Genes: NODE_1_938702_936915, NODE_1_547696_545921, NODE_2_264072_262264, NODE_3_23085_24905